One subsystem of 2702.174 (emmamglass/Gardnerella_Pangenome), a genome-scale metabolic model of Gardnerella vaginalis: 10 reactions and 13 genes.
The model file names no subsystems; reactions are grouped by the subsystem or pathway that their identifiers have in BiGG, VMH, KEGG or MetaCyc, so a group may be only a fragment of its pathway.
The model names genes by KEGG entries, such as gva:HMPREF0424_0319. These are probably homologs, not this organism's own genes.

1. N-ribosylnicotinamide ribohydrolase, EC 3.2.2.-, 3.2.2.1
   N-Ribosylnicotinamide + H2O → Nicotinamide + beta-D-Ribofuranose + H+  (cytosol)
   Genes: gva:HMPREF0424_0319 or gva:HMPREF0424_1044 or gva:HMPREF0424_0577

2. Nicotinamidase, EC 3.5.1.19, 3.5.1.4
   H2O + Nicotinamide ⇌ Niacin + NH3  (cytosol)
   Genes: tch:CHITON_0757 or tep:TepRe1_1603

3. Nicotinate Phosphoribosyltransferase, EC 2.4.2.11
   PPi + Nicotinate ribonucleotide ⇌ PRPP + Niacin  (cytosol)
   Genes: aaxa:NCTC10138_01451 or gva:HMPREF0424_0330

4. Rxnbwi-19.X, EC 2.7.1.23
   ATP + NAD ⇌ NADP + ADP + H+  (cytosol)
   Genes: gva:HMPREF0424_0680

5. NAD diphosphatase, EC 3.6.1.22, 3.6.1.9
   H2O + NAD → AMP + 2 H+ + Nicotinamide ribonucleotide  (cytosol)
   Genes: poc:NCTC13071_01717

6. Nicotinamide-D-ribonucleotide amidohydrolase, EC 3.5.1.42
   Nicotinamide ribonucleotide + H2O ⇌ NH3 + Nicotinate ribonucleotide  (cytosol)
   Genes: gva:HMPREF0424_1022

7. Deamino-NAD+ nucleotidohydrolase, EC 3.6.1.22, 3.6.1.9
   Deamido-NAD + H2O ⇌ AMP + 2 H+ + Nicotinate ribonucleotide  (cytosol)
   Genes: poc:NCTC13071_01717

8. Atp:Nicotinamide-Nucleotide Adenylyltransferase, Nucleus, EC 2.7.7.1, 2.7.7.18
   ATP + Nicotinate ribonucleotide → PPi + Deamido-NAD  (cytosol)
   Genes: gva:HMPREF0424_1016 or mul:MUL_3692

9. Nad(+) Synthase (Glutamine-Hydrolysing), EC 6.3.5.1
   H2O + ATP + L-Glutamine + Deamido-NAD → NAD + PPi + AMP + L-Glutamate + 2 H+  (cytosol)
   Genes: gva:HMPREF0424_0887

10. Atp:Nicotinamide-Nucleotide Adenylyltransferase, Nucleus, EC 2.7.7.1, 2.7.7.18
   ATP + Nicotinamide ribonucleotide ⇌ NAD + PPi  (cytosol)
   Genes: gva:HMPREF0424_1016 or mul:MUL_3692

Genes: gva:HMPREF0424_1022, gva:HMPREF0424_0319, gva:HMPREF0424_1044, gva:HMPREF0424_0577, gva:HMPREF0424_0680, tch:CHITON_0757, tep:TepRe1_1603, aaxa:NCTC10138_01451, gva:HMPREF0424_0330, poc:NCTC13071_01717, gva:HMPREF0424_0887, gva:HMPREF0424_1016, mul:MUL_3692

Subsystem: Nicotinate and nicotinamide metabolism